AGORA2 Prevotella oulorum F0390: Ubiquinone and other terpenoid-quinone biosynthesis
Organism: Prevotella oulorum F0390
19 reactions and 5 genes.
Reactions are grouped by the subsystem they have in other AGORA2 strains.

- chorismate -> 4-hydroxybenzoate + Pyruvate in the cytoplasm. Chorismate pyruvate lyase (EC 4.1.3.40), no gene assigned.
- 4-hydroxybenzoate + all-trans-Octaprenyl diphosphate -> 3-Octaprenyl-4-hydroxybenzoate + Diphosphate in the cytoplasm. Hydroxybenzoate octaprenyltransferase (EC 2.5.1.39), no gene assigned.
- 3-Octaprenyl-4-hydroxybenzoate + H+ -> 2-Octaprenylphenol + CO2 in the cytoplasm. Octaprenyl-hydroxybenzoate decarboxylase (EC 4.1.1.-), no gene assigned.
- 2-Octaprenylphenol + 2 ATP + 3 H2O + NAD+ -> 2-Octaprenyl-6-hydroxyphenol + 2 ADP + 3 H+ + NADH + 2 phosphate in the cytoplasm. 2-Octaprenylphenol hydroxylase (anaerobic), no gene assigned.
- 2-Octaprenyl-6-hydroxyphenol + S-Adenosyl-L-methionine -> 2-Octaprenyl-6-methoxyphenol + S-Adenosyl-L-homocysteine + H+ in the cytoplasm. 2-octaprenyl-6-hydroxyphenol methylase (EC 2.1.1.222, 2.1.1.64), no gene assigned.
- 2-Octaprenyl-6-methoxyphenol + 2 ATP + 3 H2O + NAD+ -> 2-Octaprenyl-6-methoxy-1,4-benzoquinol + 2 ADP + 3 H+ + NADH + 2 phosphate in the cytoplasm. 2-octaprenyl-6-methoxyphenol hydroxylase (anaerobic) (EC 1.14.13.-), no gene assigned.
- 2-Octaprenyl-6-methoxy-1,4-benzoquinol + S-Adenosyl-L-methionine -> 2-Octaprenyl-3-methyl-6-methoxy- 1,4-benzoquinol + S-Adenosyl-L-homocysteine + H+ in the cytoplasm. 2-Octaprenyl-6-methoxy-benzoquinol methylase (EC 2.1.1.201), no gene assigned.
- 2-Octaprenyl-3-methyl-6-methoxy- 1,4-benzoquinol + 2 ATP + 3 H2O + NAD+ -> 2-Octaprenyl-3-methyl-5-hydroxy-6-methoxy-1,4-benzoquinol + 2 ADP + 3 H+ + NADH + 2 phosphate in the cytoplasm. 2-Octaprenyl-3-methyl-6-methoxy-1,4-benzoquinol hydroxylase (anaerobic) (EC 1.14.13.-), no gene assigned.
- 2-Octaprenyl-3-methyl-5-hydroxy-6-methoxy-1,4-benzoquinol + S-Adenosyl-L-methionine -> S-Adenosyl-L-homocysteine + H+ + Ubiquinol-8 in the cytoplasm. 3-Dimethylubiquinonol 3-methyltransferase (EC 2.1.1.64), no gene assigned.
- S-Adenosyl-L-homocysteine + H+ + Menaquinone 7 -> 2-Demethylmenaquinone 7 + S-Adenosyl-L-methionine in the cytoplasm. S-adenosylmethione:2-demthylmenaquinone methyltransferase (menaquinone 7), reversed (EC 2.1.1.163), no gene assigned.
- 2-Demethylmenaquinone 7 + CO2 + NADH + Diphosphate -> 1,4-Dihydroxy-2-naphthoate + all-trans-Heptaprenyl diphosphate + NAD+ in the cytoplasm. 1,4-dihydroxy-2-naphthoate polyprenyltransferase (EC 2.5.1.74), no gene assigned.
- 1,4-Dihydroxy-2-naphthoate + H+ + all-trans-Octaprenyl diphosphate -> 2-Demethylmenaquinol 8 + CO2 + Diphosphate in the cytoplasm. 1,4-dihydroxy-2-naphthoate octaprenyltransferase (EC 2.5.1.74), no gene assigned.
- 2-Demethylmenaquinol 8 + S-Adenosyl-L-methionine -> S-Adenosyl-L-homocysteine + H+ + Menaquinol 8 in the cytoplasm. S-adenosylmethione:2-demthylmenaquinole methyltransferase (menaquinone 8) (EC 2.1.1.163), no gene assigned.
- chorismate <-> Isochorismate in the cytoplasm. isochorismate synthase (EC 5.4.99.6), encoded by HMPREF9431_RS04350 or HMPREF9431_RS04350.
- 2-Oxoglutarate + H+ + Isochorismate -> 2-Succinyl-5-enolpyruvyl-6-hydroxy-3-cyclohexene-1-carboxylate + CO2 in the cytoplasm. 2-succinyl-5-enolpyruvyl-6-hydroxy-3-cyclohexene-1-carboxylic-acid synthase (EC 2.2.1.9), encoded by menD [HMPREF9431_RS04345].
- 2-Succinyl-6-hydroxy-2,4-cyclohexadiene-1-carboxylate -> H2O + o-Succinylbenzoate in the cytoplasm. O-succinylbenzoate-CoA synthase (EC 4.2.1.-), encoded by HMPREF9431_RS04335.
- ATP + CoA + o-Succinylbenzoate -> AMP + Diphosphate + O-Succinylbenzoyl-CoA in the cytoplasm. o-succinylbenzoate-CoA ligase (EC 6.2.1.26), encoded by HMPREF9431_RS04330.
- H+ + O-Succinylbenzoyl-CoA -> 1,4-Dihydroxy-2-naphthoyl-CoA + H2O in the cytoplasm. 1,4-dihydroxy-2-naphthoyl-CoA synthase, encoded by menB [HMPREF9431_RS04340].
- O-Succinylbenzoyl-CoA -> CoA + 1,4-Dihydroxy-2-naphthoate in the cytoplasm. naphthoate synthase (EC 4.1.3.36), encoded by menB [HMPREF9431_RS04340].

Genes: menB, HMPREF9431_RS04350, menD, HMPREF9431_RS04330, HMPREF9431_RS04335